Path2Models BMID000000141497: Taurine and hypotaurine metabolism
Organism: Acidithiobacillus ferrooxidans (strain ATCC 23270 / DSM 14882 / NCIB 8455)
4 reactions and 7 genes.
The model assigns no subsystems; reactions are grouped by the KEGG pathway of their KEGG reaction, so a group may be only a fragment of its pathway. Arrows are two-way because the pipeline did not curate directions.

1. (5-L-glutamyl)-peptide:taurine 5-glutamyltransferase (MNXR59275_i), EC 2.3.2.2
   taurine + (5-L-Glutamyl)-peptide ⇌ a peptide + 5-Glutamyl-taurine  (intracellular)
   Genes: ggt

2. ATP:acetate phosphotransferase (MNXR390_i), EC 2.7.2.1, 2.7.2.15
   acetyl phosphate(2-) + ADP ⇌ acetate + ATP  (intracellular)
   Genes: AFE_RS08395 or MetaCyc_GH3S_1806_MONOMER

3. L-glutamate:NAD+ oxidoreductase (deaminating) (MNXR32818_i), EC 1.4.1.2, 1.4.1.3, 1.4.1.4
   H2O + NAD(+) + L-glutamate ⇌ H(+) + NADH(2-) + NH4(+) + 2-oxoglutarate  (intracellular)
   Genes: AFE_RS03455 or gltB or AFE_RS09345

4. acetyl-CoA:phosphate acetyltransferase (MNXR4502_i), EC 2.3.1.8
   CoA + acetyl phosphate(2-) ⇌ acetyl-CoA(4-) + phosphate  (intracellular)
   Genes: MetaCyc_GH3S_1804_MONOMER